Pyrimidine synthesis in Bacillus cereus W
Subsystem of AGORA2 Bacillus cereus W, a genome-scale metabolic model of Bacillus cereus W, version 2.01. It holds 23 reactions and 39 genes.

- 2 ATP + L-glutamine + H2O + Bicarbonate => 2 ADP + Carbamoyl phosphate + L-glutamate + 2 H+ + phosphate in the cytosol. Carbamoyl-Phosphate Synthase (Glutamine-Hydrolysing) (EC 6.3.5.5), encoded by (WP_001126119.1 or BCW_RS20060) and (WP_000828679.1 or BCW_RS20065).
- L-aspartate + Carbamoyl phosphate => N-Carbamoyl-L-aspartate + H+ + phosphate in the cytosol. aspartate carbamoyltransferase (EC 2.1.3.2), encoded by BCW_RS20075 or WP_000018849.1.
- (S)-dihydroorotate + H2O <=> N-Carbamoyl-L-aspartate + H+ in the cytosol. Dihydroorotase (EC 3.5.2.3), encoded by (BCW_RS20070 or WP_001982571.1 or WP_001108379.1) or (WP_001983556.1 or BCW_RS11490).
- ATP + L-glutamine + H2O + UTP => ADP + CTP + L-glutamate + 2 H+ + phosphate in the cytosol. CTP Synthase (Glutamine) (EC 6.3.4.2), encoded by (BCW_RS24075 or WP_000846585.1) or (BCW_RS06595 or WP_000412327.1).
- (S)-dihydroorotate + Ubiquinone-8 => Orotate + Ubiquinol-8 in the cytosol. dihydoorotic acid dehydrogenase (quinone8) (EC 1.3.5.2), encoded by (BCW_RS20050 and (WP_001984832.1 or BCW_RS20055)) or WP_001081057.1.
- Orotate + 5-Phospho-alpha-D-ribose 1-diphosphate => Orotidine 5-phosphate + Diphosphate in the cytosol. Orotidine-5-phosphate pyrophosphate phosphoribosyltransferase (EC 2.4.2.10), encoded by (WP_000711447.1 or BCW_RS20040) or (WP_000388852.1 or BCW_RS13525 or WP_000879029.1).
- H+ + Orotidine 5-phosphate => CO2 + UMP in the cytosol. Orotidine-5-Phosphate Decarboxylase (EC 4.1.1.23), encoded by WP_000083501.1 or BCW_RS20045.
- (S)-dihydroorotate + Menaquinone 8 => Menaquinol 8 + Orotate in the cytosol. dihydroorotic acid (menaquinone-8) (EC 1.3.5.2), encoded by ((BCW_RS20055 or WP_001984832.1) and BCW_RS20050) or WP_001081057.1.
- ATP + Uridine => ADP + H+ + UMP in the cytosol. Uridine Kinase (ATP:Uridine) (EC 2.7.1.213, 2.7.1.48), encoded by BCW_RS12455 or (WP_001982196.1 or WP_000537085.1 or BCW_RS01385 or BCW_RS01750 or WP_000106095.1).
- Cytidine + dCTP => CMP + dCDP + H+ in the cytosol. cytidine kinase (dCTP:Cytidine) (EC 2.7.1.48), encoded by BCW_RS12455.
- Cytidine + dUTP => CMP + dUDP + H+ in the cytosol. cytidine kinase (dUTP:Cytidine) (EC 2.7.1.48), encoded by BCW_RS12455.
- Cytidine + dATP => CMP + dADP + H+ in the cytosol. cytidine kinase (dATP:Cytidine) (EC 2.7.1.48), encoded by BCW_RS12455.
- Cytidine + dGTP => CMP + dGDP + H+ in the cytosol. cytidine kinase (dGTP:Cytidine) (EC 2.7.1.48), encoded by BCW_RS12455.
- Cytidine + dTTP => CMP + dTDP + H+ in the cytosol. cytidine kinase (dTTP:Cytidine) (EC 2.7.1.48), encoded by BCW_RS12455.
- GTP + Uridine => GDP + H+ + UMP in the cytosol. uridine kinase (GTP:Uridine) (EC 2.7.1.48), encoded by BCW_RS12455 or (WP_000106095.1 or BCW_RS01750 or BCW_RS01385 or WP_000537085.1 or WP_001982196.1).
- ITP(3-) + Uridine => H+ + IDP(3-) + UMP in the cytosol. uridine kinase (ITP:Uridine) (EC 2.7.1.48), encoded by BCW_RS12455 or (WP_000106095.1 or BCW_RS01385 or BCW_RS01750 or WP_000537085.1 or WP_001982196.1).
- Uridine + UTP => H+ + UDP + UMP in the cytosol. uridine kinase (UTP:Uridine) (EC 2.7.1.48), encoded by BCW_RS12455.
- dCTP + Uridine => dCDP + H+ + UMP in the cytosol. uridine kinase (dCTP:Uridine) (EC 2.7.1.48), encoded by BCW_RS12455.
- dUTP + Uridine => dUDP + H+ + UMP in the cytosol. uridine kinase (dUTP:Uridine) (EC 2.7.1.48), encoded by BCW_RS12455.
- dATP + Uridine => dADP + H+ + UMP in the cytosol. uridine kinase (dATP:Uridine) (EC 2.7.1.48), encoded by BCW_RS12455.
- dGTP + Uridine => dGDP + H+ + UMP in the cytosol. uridine kinase (dGTP:Uridine) (EC 2.7.1.48), encoded by BCW_RS12455.
- dTTP + Uridine => dTDP + H+ + UMP in the cytosol. uridine kinase (dTTP:Uridine) (EC 2.7.1.48), encoded by BCW_RS12455.
- alpha-D-Ribose 5-phosphate + uracil <=> H2O + Pseudouridine 5-phosphate in the cytosol. yUMP synthetase (EC 4.2.1.70), encoded by (unknown gene and (BCW_RS20745 or BCW_RS13310 or BCW_RS14245)) or ((WP_000440556.1 or BCW_RS25670) and BCW_RS06200 and unknown genes and BCW_RS20090).

Genes: BCW_RS20075, WP_000018849.1, WP_001126119.1, BCW_RS20060, WP_000828679.1, BCW_RS20065, BCW_RS24075, WP_000846585.1, BCW_RS06595, WP_000412327.1, BCW_RS20050, WP_001984832.1, BCW_RS20055, WP_001081057.1, BCW_RS20070, WP_001982571.1, WP_001108379.1, WP_001983556.1, BCW_RS11490, WP_000083501.1, BCW_RS20045, WP_000711447.1, BCW_RS20040, WP_000388852.1, BCW_RS13525, WP_000879029.1, BCW_RS12455, WP_001982196.1, WP_000537085.1, BCW_RS01385, BCW_RS01750, WP_000106095.1, BCW_RS20745, BCW_RS13310, BCW_RS14245, WP_000440556.1, BCW_RS25670, BCW_RS06200, BCW_RS20090